ethanol degradation IV in an organism or community that the file does not name
Subsystem of C_beijerinckii_13821 (DriesClose/Validation-PaRMMoSaHN), a genome-scale metabolic model of an organism or community that the file does not name. It holds 30 reactions and 4 genes.

1. hydrogen-peroxide:hydrogen-peroxide oxidoreductase (rxn00006_c0), EC 1.11.1.6, 1.11.1.21
   2 H2O2 → 2 H2O + O2  (cytosol)
   Genes: EGBHEG_06935

2. 2,5-dioxopentanoate:NADP+ 5-oxidoreductase (rxn00196_c0), EC 1.2.1.3, 1.1.1.70
   H2O + NADP + 2,5-Dioxopentanoate ⇌ 2 H+ + 2-Oxoglutarate + NADPH  (cytosol)
   Genes: EGBHEG_04120 or EGBHEG_26430 or EGBHEG_26450

3. methanol:hydrogen-peroxide oxidoreductase (rxn00427_c0), EC 1.11.1.6, 1.11.1.21
   H2O2 + Methanol → 2 H2O + Formaldehyde  (cytosol)
   Genes: EGBHEG_06935

4. Acetaldehyde:NAD+ oxidoreductase (rxn00506_c0), EC 1.2.1.3, 1.1.1.70
   H2O + NAD + Acetaldehyde → 2 H+ + NADH + Acetate  (cytosol)
   Genes: EGBHEG_04120 or EGBHEG_26430 or EGBHEG_26450

5. Acetate:CoA ligase (AMP-forming) (rxn00175_c0), EC 6.2.1.1
   ATP + CoA + Acetate → PPi + H+ + AMP + Acetyl-CoA  (cytosol)

6. ATP:acetate adenylyltransferase (rxn00226_c0), EC 6.2.1.1
   ATP + Acetate → PPi + Acetyl adenylate  (cytosol)

7. acetyl adenylate:CoA acetyltransferase (rxn00176_c0), EC 6.2.1.1
   CoA + Acetyl adenylate → H+ + AMP + Acetyl-CoA  (cytosol)

8. 3-aminopropanal:NAD+ oxidoreductase (rxn00653_c0), EC 1.2.1.3, 1.1.1.70
   2 H+ + NADH + beta-Alanine ⇌ H2O + NAD + 3-Aminopropanal  (cytosol)
   Genes: EGBHEG_04120 or EGBHEG_26430 or EGBHEG_26450

9. D-Glyceraldehyde:NAD+ oxidoreductase (rxn01286_c0), EC 1.2.1.3, 1.1.1.70
   H2O + NAD + D-Glyceraldehyde → 2 H+ + NADH + Glycerate  (cytosol)
   Genes: EGBHEG_04120 or EGBHEG_26430 or EGBHEG_26450

10. 4-Aminobutyraldehyde:NAD+ oxidoreductase (rxn01459_c0), EC 1.2.1.3, 1.1.1.70
   H2O + NADP + 4-Aminobutanal → 2 H+ + NADPH + GABA  (cytosol)
   Genes: EGBHEG_04120 or EGBHEG_26430 or EGBHEG_26450

11. 4-aminobutanal:NAD+ 1-oxidoreductase (rxn01851_c0), EC 1.2.1.3, 1.1.1.70
   H2O + NAD + 4-Aminobutanal → 2 H+ + NADH + GABA  (cytosol)
   Genes: EGBHEG_04120 or EGBHEG_26430 or EGBHEG_26450

12. Hydorogen-peroxide:hydrogen-peroxide oxidoreductase (rxn01932_c0), EC 1.11.1.6
   3 O2 + 2 3-Hydroxyanthranilate → 3 H2O2 + Cinnavalininate  (cytosol)
   Genes: EGBHEG_06935

13. Indole-3-acetaldehyde:NAD+ oxidoreductase (rxn01937_c0), EC 1.2.1.3, 1.1.1.70
   H2O + NAD + Indoleacetaldehyde ⇌ 2 H+ + NADH + Indoleacetate  (cytosol)
   Genes: EGBHEG_04120 or EGBHEG_26430 or EGBHEG_26450

14. 2-Propyn-1-al:NAD+ oxidoreductase (rxn02106_c0), EC 1.2.1.3, 1.1.1.70
   H2O + NAD + 2-Propyn-1-al ⇌ 2 H+ + NADH + Propynoate  (cytosol)
   Genes: EGBHEG_04120 or EGBHEG_26430 or EGBHEG_26450

15. D-Glucuronolactone:NAD+ oxidoreductase (rxn02122_c0), EC 1.2.1.3, 1.1.1.70
   2 H2O + NAD + Glucurone → 3 H+ + NADH + D-Glucarate  (cytosol)
   Genes: EGBHEG_04120 or EGBHEG_26430 or EGBHEG_26450

16. 4-Trimethylammoniobutanal:NAD+ 1-oxidoreductase (rxn02350_c0), EC 1.2.1.3, 1.1.1.70
   H2O + NAD + 4-Trimethylammoniobutanal ⇌ 2 H+ + NADH + gamma-butyrobetaine  (cytosol)
   Genes: EGBHEG_04120 or EGBHEG_26430 or EGBHEG_26450

17. 3,4-Dihydroxyphenylacetaldehyde:NAD+ oxidoreductase (rxn02364_c0), EC 1.2.1.29
   H2O + NAD + Protocatechuatealdehyde ⇌ 2 H+ + NADH + Homoprotocatechuate  (cytosol)
   Genes: EGBHEG_04120 or EGBHEG_26430 or EGBHEG_26450

18. (S)-Methylmalonate semialdehyde:NAD+ oxidoreductase (rxn02729_c0), EC 1.2.1.3, 1.1.1.70
   H2O + NAD + 3-Oxo-2-methylpropanoate ⇌ 2 H+ + NADH + Methylmalonate  (cytosol)
   Genes: EGBHEG_04120 or EGBHEG_26430 or EGBHEG_26450

19. Imidazole acetaldehyde:NAD+ oxidoreductase (rxn02853_c0), EC 1.2.1.3, 1.1.1.70
   H2O + NAD + Imidazole acetaldehyde ⇌ 2 H+ + NADH + 4-Imidazoleacetate  (cytosol)
   Genes: EGBHEG_04120 or EGBHEG_26430 or EGBHEG_26450

20. 3alpha,7alpha-Dihydroxy-5beta-cholestan-26-al:NAD+ oxidoreductase (rxn03106_c0), EC 1.2.1.3, 1.1.1.70
   H2O + NAD + 3alpha,7alpha-Dihydroxy-5beta-cholestan-26-al ⇌ 2 H+ + NADH + 3alpha,7alpha-Dihydroxy-5beta-cholestanate  (cytosol)
   Genes: EGBHEG_04120 or EGBHEG_26430 or EGBHEG_26450

21. 3,4-Dihydroxymandelaldehyde:NAD+ oxidoreductase (rxn03335_c0), EC 1.2.1.3, 1.1.1.70
   H2O + NAD + 3,4-Dihydroxymandelaldehyde ⇌ 2 H+ + NADH + Dihydroxymandelic acid  (cytosol)
   Genes: EGBHEG_04120 or EGBHEG_26430 or EGBHEG_26450

22. 3-Methoxy-4-hydroxyphenylglycolaldehyde:NAD+ oxidoreductase (rxn03343_c0), EC 1.2.1.3, 1.1.1.70
   H2O + NAD + 3-Methoxy-4-hydroxyphenylglycolaldehyde ⇌ 2 H+ + NADH + Vanillylmandelic acid  (cytosol)
   Genes: EGBHEG_04120 or EGBHEG_26430 or EGBHEG_26450

23. 5-Hydroxyindoleacetaldehyde:NAD+ oxidoreductase (rxn03354_c0), EC 1.2.1.3, 1.1.1.70
   H2O + NAD + 5-Hydroxyindoleacetaldehyde ⇌ 2 H+ + NADH + 5-Hydroxyindoleacetate  (cytosol)
   Genes: EGBHEG_04120 or EGBHEG_26430 or EGBHEG_26450

24. N4-Acetylaminobutanal:NAD+ oxidoreductase (rxn03423_c0), EC 1.2.1.3, 1.1.1.70
   H2O + NAD + N4-Acetylaminobutanal ⇌ 2 H+ + NADH + 4-Acetamidobutanoate  (cytosol)
   Genes: EGBHEG_04120 or EGBHEG_26430 or EGBHEG_26450

25. Chloroacetaldehyde:NAD+ oxidoreductase (rxn03598_c0), EC 1.2.1.3, 1.1.1.70
   H2O + NAD + 2-Chloroethanal ⇌ 2 H+ + NADH + Chloroacetic acid  (cytosol)
   Genes: EGBHEG_04120 or EGBHEG_26430 or EGBHEG_26450

26. Aldehyde:NAD+ oxidoreductase (rxn04234_c0), EC 1.2.1.3, 1.1.1.70
   H2O + NAD + Perillaldehyde ⇌ 2 H+ + NADH + Perillic acid  (cytosol)
   Genes: EGBHEG_04120 or EGBHEG_26430 or EGBHEG_26450

27. 1-octanal dehydrogenase (NAD+) (rxn09975_c0), EC 1.2.1.3, 1.1.1.70
   H2O + NAD + octanal ⇌ 2 H+ + NADH + octanoate  (cytosol)
   Genes: EGBHEG_04120 or EGBHEG_26430 or EGBHEG_26450

28. fatty aldehyde dehydrogenase (rxn19124_c0), EC 1.2.1.3, 1.1.1.70
   H2O + NAD + 1-Octanal ⇌ 2 H+ + NADH + octanoate  (cytosol)
   Genes: EGBHEG_04120 or EGBHEG_26430 or EGBHEG_26450

29. Hydorogen-peroxide:hydrogen-peroxide oxidoreductase (rxn11962_c0), EC 1.11.1.6, 1.11.1.21
   4 O2 + 2 3-Hydroxyanthranilate → 2 H+ + 2 H2O2 + 2 O2- + Cinnavalininate  (cytosol)
   Genes: EGBHEG_06935

30. 3-Butyn-1-al:NAD+ oxidoreductase (rxn33160_c0), EC 1.2.1.3, 1.1.1.70
   H2O + NAD + 3-Butyn-1-al ⇌ 2 H+ + NADH + 3-Butynoate  (cytosol)
   Genes: EGBHEG_04120 or EGBHEG_26430 or EGBHEG_26450